One subsystem of 1496.3073.PATRIC.KEGGprot.bhi (csbl/cdifficile_diet_interactions), a genome-scale metabolic model of an organism or community that the file does not name: 9 reactions and 25 genes.
The model file names no subsystems; reactions are grouped by the subsystem or pathway that their identifiers have in BiGG, VMH, KEGG or MetaCyc, so a group may be only a fragment of its pathway.
Identifiers like cdf:CD630_11700 are KEGG genes, often of other species, which seem to stand in for this genome's matching genes.

1. Lactate Racemase, EC 5.1.2.1
   L-Lactate <=> D-Lactate  (cytosol)
   Genes: cdf:CD630_11700

2. Glyoxalase Ii, EC 3.1.2.6
   (R)-S-Lactoylglutathione + H2O <=> GSH + H+ + D-Lactate  (cytosol)
   Genes: asul:DFR86_10350 or haxi:HAALTHF_35130n or paej:H70737_11670 or cdf:CD630_27420 or mett:CIT01_07950 or hals:D7D81_11320 or ckl:CKL_3322 or roc:HF520_14930 or aaq:AOC05_04190 or cck:Ccar_10345

3. (R)-S-Lactoylglutathione methylglyoxal-lyase (isomerizing), EC 4.4.1.5
   (R)-S-Lactoylglutathione <=> 2-Oxopropanal + GSH  (cytosol)
   Genes: blon:BLIJ_0295 or cdf:CD630_11340 or pdc:CDIF630_03933 or pdu:PDUR_27595 or efc:EFAU004_01644

4. D-Lactate Dehydrogenase, EC 1.1.1.28
   NAD + D-Lactate <=> NADH + Pyruvate + H+  (cytosol)
   Genes: cdf:CD630_03940

5. Pyruvate Formate Lyase, EC 2.3.1.54
   CoA + Pyruvate <=> Acetyl-CoA + Formate  (cytosol)
   Genes: cdf:CD630_07590 or pca:Pcar_1397 or cazo:G3A45_10220 or ctae:BGI42_07810

6. ATP:pyruvate, water phosphotransferase, EC 2.7.9.2
   H2O + ATP + Pyruvate => Phosphate + AMP + Phosphoenolpyruvate + 3 H+  (cytosol)
   Genes: bsu:BSU35190

7. NTP:pyruvate O2-phosphotransferase, EC 2.7.1.40
   NTP + Pyruvate <=> NDP + Phosphoenolpyruvate + H+  (cytosol)
   Genes: cdc:CD196_3170

8. Ppdk, EC 2.7.9.1
   ATP + Phosphate + Pyruvate => PPi + AMP + Phosphoenolpyruvate + 2 H+  (cytosol)
   Genes: cdc:CD196_2254

9. 'malic' enzyme, EC 1.1.1.38, 1.1.1.39
   NAD + L-Malate <=> NADH + CO2 + Pyruvate  (cytosol)
   Genes: pdc:CDIF630_01141

Subsystem: Pyruvate metabolism